Nicotinate and nicotinamide metabolism in an organism or community that the file does not name
Subsystem of Tepidimicrobiaceae_MAG_10__testmultiplegenomes_RAST_fbamodel_SEED_model (TheMEMOLab/SalmonMicrobialGenomeAtlas_SMGA), a genome-scale metabolic model of an organism or community that the file does not name. It holds 12 reactions and 11 genes.
The model file names no subsystems; reactions are grouped by the subsystem or pathway that their identifiers have in BiGG, VMH, KEGG or MetaCyc, so a group may be only a fragment of its pathway.

1. NAD+ phosphohydrolase, EC 3.6.1.22, 3.6.1.9
   H2O + NAD → AMP + 2 H+ + Nicotinamide ribonucleotide  (cytosol_0)
   Genes: Tepidimicrobiaceae_MAG_10__testmultiplegenomes.RAST.CDS.246

2. Nicotinamide ribonucleotide phosphohydrolase, EC 3.1.3.5
   H2O + Nicotinamide ribonucleotide → Phosphate + N-Ribosylnicotinamide  (cytosol_0)
   Genes: Tepidimicrobiaceae_MAG_10__testmultiplegenomes.RAST.CDS.1481

3. N-Ribosylnicotinamide:orthophosphate ribosyltransferase, EC 2.4.2.1
   Phosphate + N-Ribosylnicotinamide ⇌ H+ + Nicotinamide + Ribose 1-phosphate  (cytosol_0)
   Genes: Tepidimicrobiaceae_MAG_10__testmultiplegenomes.RAST.CDS.170 or Tepidimicrobiaceae_MAG_10__testmultiplegenomes.RAST.CDS.1206

4. Nicotinamide amidohydrolase, EC 3.5.1.19, 3.5.1.4
   H2O + Nicotinamide → NH3 + Niacin  (cytosol_0)
   Genes: Tepidimicrobiaceae_MAG_10__testmultiplegenomes.RAST.CDS.1259 or Tepidimicrobiaceae_MAG_10__testmultiplegenomes.RAST.CDS.1652 or Tepidimicrobiaceae_MAG_10__testmultiplegenomes.RAST.CDS.1258

5. nicotinic acid mononucleotide pyrophosphorylase, EC 2.4.2.11, 6.3.4.21
   H2O + ATP + PRPP + Niacin → ADP + Phosphate + PPi + H+ + Nicotinate ribonucleotide  (cytosol_0)
   Genes: Tepidimicrobiaceae_MAG_10__testmultiplegenomes.RAST.CDS.1031

6. Nicotinate D-ribonucleotide phosphohydrolase, EC 3.1.3.5
   H2O + Nicotinate ribonucleotide → Phosphate + Nicotinate D-ribonucleoside  (cytosol_0)
   Genes: Tepidimicrobiaceae_MAG_10__testmultiplegenomes.RAST.CDS.1481

7. Nicotinate D-ribonucleoside:orthophosphate ribosyltransferase, EC 2.4.2.1
   Phosphate + Nicotinate D-ribonucleoside ⇌ H+ + Niacin + Ribose 1-phosphate  (cytosol_0)
   Genes: Tepidimicrobiaceae_MAG_10__testmultiplegenomes.RAST.CDS.1206 or Tepidimicrobiaceae_MAG_10__testmultiplegenomes.RAST.CDS.170

8. Nicotinate D ribonucleotide diphosphate phosphoribosyltransferase, EC 2.4.2.11
   PPi + Nicotinate ribonucleotide ⇌ PRPP + Niacin  (cytosol_0)
   Genes: Tepidimicrobiaceae_MAG_10__testmultiplegenomes.RAST.CDS.1031

9. Nicotinamide-D-ribonucleotide amidohydrolase, EC 3.5.1.42
   H2O + Nicotinamide ribonucleotide ⇌ NH3 + Nicotinate ribonucleotide  (cytosol_0)
   Genes: Tepidimicrobiaceae_MAG_10__testmultiplegenomes.RAST.CDS.1048

10. ATP:nicotinamide-nucleotide adenylyltransferase, EC 2.7.7.1, 2.7.7.18
   ATP + Nicotinate ribonucleotide ⇌ PPi + Deamido-NAD  (cytosol_0)
   Genes: Tepidimicrobiaceae_MAG_10__testmultiplegenomes.RAST.CDS.877

11. deamido NAD plus ammonia ligase AMP forming, EC 6.3.1.5, 6.3.5.1
   ATP + NH3 + Deamido-NAD → NAD + PPi + AMP + 2 H+  (cytosol_0)
   Genes: Tepidimicrobiaceae_MAG_10__testmultiplegenomes.RAST.CDS.1283

12. ATP:nicotinamide-nucleotide adenylyltransferase, EC 2.7.7.1, 2.7.7.18
   ATP + Nicotinamide ribonucleotide → NAD + PPi  (cytosol_0)
   Genes: Tepidimicrobiaceae_MAG_10__testmultiplegenomes.RAST.CDS.877

Genes: Tepidimicrobiaceae_MAG_10__testmultiplegenomes.RAST.CDS.1481, Tepidimicrobiaceae_MAG_10__testmultiplegenomes.RAST.CDS.1048, Tepidimicrobiaceae_MAG_10__testmultiplegenomes.RAST.CDS.1259, Tepidimicrobiaceae_MAG_10__testmultiplegenomes.RAST.CDS.1652, Tepidimicrobiaceae_MAG_10__testmultiplegenomes.RAST.CDS.1258, Tepidimicrobiaceae_MAG_10__testmultiplegenomes.RAST.CDS.877, Tepidimicrobiaceae_MAG_10__testmultiplegenomes.RAST.CDS.170, Tepidimicrobiaceae_MAG_10__testmultiplegenomes.RAST.CDS.1206, Tepidimicrobiaceae_MAG_10__testmultiplegenomes.RAST.CDS.1031, Tepidimicrobiaceae_MAG_10__testmultiplegenomes.RAST.CDS.246, Tepidimicrobiaceae_MAG_10__testmultiplegenomes.RAST.CDS.1283